One subsystem of iEco1301_UTI89 (laurashub/BMI206IndividualProject), a genome-scale metabolic model of an organism or community that the file does not name: 104 reactions and 71 genes.

1. silver transport out via proton antiport
   silver [cytosol] + H+ [extracellular] → silver [extracellular] + H+ [cytosol]
   Genes: UTI89_C0576 and UTI89_C0577 and UTI89_C0578 and UTI89_C0579

2. aerobactin Fe-loading reaction (spontaneous)
   aerobactin minus Fe3 + Fe3+ → Aerobactin  (extracellular)
   Genes: none (spontaneous)

3. aerobactin reductase
   2 Aerobactin + FADH2 → 2 aerobactin minus Fe3 + FAD + 2 Fe2+ + 2 H+  (cytosol)
   Genes: NONE

4. aerobactin secretion (to periplasm)
   aerobactin minus Fe3 [cytosol] + H+ [periplasm] → aerobactin minus Fe3 [periplasm] + H+ [cytosol]
   Genes: NONE

5. iron (Fe+2) transport out via proton antiport (periplasm)
   Fe2+ [cytosol] + H+ [periplasm] → Fe2+ [periplasm] + H+ [cytosol]
   Genes: UTI89_C4539

6. iron (II) transport via ABC system (periplasm)
   ATP [cytosol] + Fe2+ [periplasm] + H2O [cytosol] → ADP [cytosol] + Fe2+ [cytosol] + H+ [cytosol] + Phosphate [cytosol]
   Genes: (UTI89_C3942) or (UTI89_C3941)

7. iron (II) transport in via proton symport (periplasm)
   Fe2+ [periplasm] + H+ [periplasm] → Fe2+ [cytosol] + H+ [cytosol]
   Genes: UTI89_C2761

8. iron (+2) transport in via permease (no H+)
   Fe2+ [periplasm] → Fe2+ [cytosol]
   Genes: UTI89_C3511

9. ferroxidase, EC 1.16.3.1
   4 Fe2+ + 4 H+ + O2 → 4 Fe3+ + 2 H2O  (periplasm)
   Genes: UTI89_C0136

10. iron (III) transport via ABC system (periplasm to cytoplasm)
   ATP [cytosol] + Fe3+ [periplasm] + H2O [cytosol] → ADP [cytosol] + Fe3+ [cytosol] + H+ [cytosol] + Phosphate [cytosol]
   Genes: NONE

11. aerobactin reductase
   2 Aerobactin + Reduced FMN → 2 aerobactin minus Fe3 + 2 Fe2+ + FMN + 2 H+  (cytosol)
   Genes: NONE

12. aerobactin reductase
   2 Aerobactin + Reduced riboflavin → 2 aerobactin minus Fe3 + 2 Fe2+ + 2 H+ + Riboflavin  (cytosol)
   Genes: NONE

13. arsenate reductase
   arsenate + 2 Reduced glutathione → arsenite + Oxidized glutathione + H2O  (cytosol)
   Genes: UTI89_C1197 and UTI89_C4059

14. calcium (Ca+2) transport out via proton antiport (periplasm)
   Calcium [cytosol] + H+ [periplasm] → Calcium [periplasm] + H+ [cytosol]
   Genes: UTI89_C1422

15. calcium / sodium antiporter (1:1)
   Calcium [cytosol] + Sodium [periplasm] ⇌ Calcium [periplasm] + Sodium [cytosol]
   Genes: UTI89_C3666

16. chloride transport out via proton antiport (2:1) (periplasm)
   2 Chloride [periplasm] + H+ [cytosol] → 2 Chloride [cytosol] + H+ [periplasm]
   Genes: (UTI89_C1796) or (UTI89_C0171)

17. coprogen(Fe(III)) reductase
   2 coprogen + FADH2 → 2 coprogen unloaded (no Fe(III)) + FAD + 2 Fe2+ + 2 H+  (cytosol)
   Genes: NONE

18. coprogen unloaded secretion
   coprogen unloaded (no Fe(III)) [cytosol] + H+ [periplasm] → coprogen unloaded (no Fe(III)) [periplasm] + H+ [cytosol]
   Genes: NONE

19. coprogen unloaded secretion (extracellular)
   coprogen unloaded (no Fe(III)) [periplasm] + H+ [periplasm] → coprogen unloaded (no Fe(III)) [extracellular] + H+ [cytosol]
   Genes: NONE

20. coprogen Fe-loading reaction (spontaneaous)
   coprogen unloaded (no Fe(III)) + Fe3+ → coprogen  (extracellular)
   Genes: none (spontaneous)

21. coprogen(Fe(III)) reductase
   2 coprogen + Reduced FMN → 2 coprogen unloaded (no Fe(III)) + 2 Fe2+ + FMN + 2 H+  (cytosol)
   Genes: NONE

22. coprogen(Fe(III)) reductase
   2 coprogen + Reduced riboflavin → 2 coprogen unloaded (no Fe(III)) + 2 Fe2+ + 2 H+ + Riboflavin  (cytosol)
   Genes: NONE

23. Copper (Cu +1) ABC transporter (periplasm)
   ATP [cytosol] + Cu+ [cytosol] + H2O [cytosol] → ADP [cytosol] + Cu+ [periplasm] + H+ [cytosol] + Phosphate [cytosol]
   Genes: UTI89_C0517

24. Cuprous Oxidase (Cu+1)
   4 Cu+ + 4 H+ + O2 → 4 Cu2+ + 2 H2O  (periplasm)
   Genes: UTI89_C0136

25. copper transport in via permease (no H+)
   Cu2+ [periplasm] → Cu2+ [cytosol]
   Genes: UTI89_C3511

26. Copper (Cu+2) ABC transporter (periplasm)
   ATP [cytosol] + Cu2+ [cytosol] + H2O [cytosol] → ADP [cytosol] + Cu2+ [periplasm] + H+ [cytosol] + Phosphate [cytosol]
   Genes: UTI89_C4019

27. Cyanide sulfurtransferase (periplasmic), EC 2.8.1.1
   Hydrogen cyanide + Thiosulfate → H+ + Sulfite + Thiocyanate  (periplasm)
   Genes: UTI89_C1591

28. FMNH2-dependent monooxygenase
   Reduced FMN + Isethionic acid + O2 → FMN + Glycolaldehyde + H2O + H+ + Sulfite  (cytosol)
   Genes: UTI89_C1014

29. FMNH2-dependent monooxygenase (methanesulfonate)
   Reduced FMN + methanesulfonate + O2 → Formaldehyde + FMN + H2O + H+ + Sulfite  (cytosol)
   Genes: UTI89_C1014

30. FMNH2-dependent monooxygenase (ethanesulfonate)
   ethanesulfonate + Reduced FMN + O2 → Acetaldehyde + FMN + H2O + H+ + Sulfite  (cytosol)
   Genes: UTI89_C1014

31. FMNH2-dependent monooxygenase (butanesulfonate)
   butanesulfonate + Reduced FMN + O2 → Butanal + FMN + H2O + H+ + Sulfite  (cytosol)
   Genes: UTI89_C1014

32. FMNH2-dependent monooxygenase (sulfoacetate)
   Reduced FMN + O2 + sulfoacetate → FMN + Glyoxylate + H2O + H+ + Sulfite  (cytosol)
   Genes: UTI89_C1014

33. ferric 2,3-dihydroxybenzoylserine transport via ABC system (periplasm)
   ATP [cytosol] + ferric 2,3-dihydroxybenzoylserine [periplasm] + H2O [cytosol] → ADP [cytosol] + ferric 2,3-dihydroxybenzoylserine [cytosol] + H+ [cytosol] + Phosphate [cytosol]
   Genes: UTI89_C0594 and UTI89_C0595 and UTI89_C0596 and UTI89_C0598

34. release of Fe(III) from ferric 2,3-dihydroxybenzoylserine
   ferric 2,3-dihydroxybenzoylserine → 2,3-dihydroxybenzoylserine + Fe3+  (cytosol)
   Genes: NONE

35. ferric-dicitrate transport via ABC system (periplasm)
   ATP [cytosol] + Fe(III)hydroxamate [periplasm] + H2O [cytosol] → ADP [cytosol] + Fe(III)hydroxamate [cytosol] + H+ [cytosol] + Phosphate [cytosol]
   Genes: UTI89_C0167 and UTI89_C0168 and UTI89_C0169

36. Fe(III)hydroxamate reductase
   FADH2 + 2 Fe(III)hydroxamate → FAD + 2 Fe2+ + 2 Fe(III)hydoxamate, unloaded + 2 H+  (cytosol)
   Genes: NONE

37. Fe(III)hydroxamate unloaded secretion
   Fe(III)hydoxamate, unloaded [cytosol] + H+ [periplasm] → Fe(III)hydoxamate, unloaded [periplasm] + H+ [cytosol]
   Genes: NONE

38. Fe(III)hydroxamate unloaded secretion (extracellular)
   Fe(III)hydoxamate, unloaded [periplasm] + H+ [periplasm] → Fe(III)hydoxamate, unloaded [extracellular] + H+ [cytosol]
   Genes: NONE

39. Fe(III) hydroxamate Fe-loading reaction (spontaneaous)
   Fe3+ + Fe(III)hydoxamate, unloaded → Fe(III)hydroxamate  (extracellular)
   Genes: none (spontaneous)

40. Fe(III)hydroxamate reductase
   2 Fe(III)hydroxamate + Reduced FMN → 2 Fe2+ + 2 Fe(III)hydoxamate, unloaded + FMN + 2 H+  (cytosol)
   Genes: NONE

41. Fe(III)hydroxamate reductase
   2 Fe(III)hydroxamate + Reduced riboflavin → 2 Fe2+ + 2 Fe(III)hydoxamate, unloaded + 2 H+ + Riboflavin  (cytosol)
   Genes: NONE

42. ferrichrome transport via ABC system (periplasm)
   ATP [cytosol] + Ferrichrome [periplasm] + H2O [cytosol] → ADP [cytosol] + Ferrichrome [cytosol] + H+ [cytosol] + Phosphate [cytosol]
   Genes: UTI89_C0167 and UTI89_C0168 and UTI89_C0169

43. Ferrichrome reductase
   FADH2 + 2 Ferrichrome → FAD + 2 Fe2+ + 2 Ferrichrome minus Fe(III) + 2 H+  (cytosol)
   Genes: NONE

44. ferrichrome (minus Fe) secretion (to periplasm)
   Ferrichrome minus Fe(III) [cytosol] + H+ [periplasm] → Ferrichrome minus Fe(III) [periplasm] + H+ [cytosol]
   Genes: NONE

45. ferrichrome (minus Fe) secretion (to extracellular)
   Ferrichrome minus Fe(III) [periplasm] + H+ [periplasm] → Ferrichrome minus Fe(III) [extracellular] + H+ [cytosol]
   Genes: NONE

46. ferrichrome Fe(III)-loading reaction (spontaneous)
   Fe3+ + Ferrichrome minus Fe(III) → Ferrichrome  (extracellular)
   Genes: none (spontaneous)

47. Ferrichrome reductase
   2 Ferrichrome + Reduced FMN → 2 Fe2+ + 2 Ferrichrome minus Fe(III) + FMN + 2 H+  (cytosol)
   Genes: NONE

48. Ferrichrome reductase
   2 Ferrichrome + Reduced riboflavin → 2 Fe2+ + 2 Ferrichrome minus Fe(III) + 2 H+ + Riboflavin  (cytosol)
   Genes: NONE

49. Fe-enterobactin transport via ABC system (periplasm)
   ATP [cytosol] + Fe-enterobactin [periplasm] + H2O [cytosol] → ADP [cytosol] + Fe-enterobactin [cytosol] + H+ [cytosol] + Phosphate [cytosol]
   Genes: UTI89_C0594 and UTI89_C0595 and UTI89_C0596 and UTI89_C0598

50. Enterochelin Esterase (Fe containing)
   Fe-enterobactin + 3 H2O → 3 2,3-dihydroxybenzoylserine + Fe3+ + 3 H+  (cytosol)
   Genes: UTI89_C0590

51. Fe-enterobactin reduction (Fe(III)-unloading)
   FADH2 + 2 Fe-enterobactin → 2 Enterochelin + FAD + 2 Fe2+ + 2 H+  (cytosol)
   Genes: NONE

52. Enterochelin Esterase
   Enterochelin + 3 H2O → 3 2,3-dihydroxybenzoylserine + 3 H+  (cytosol)
   Genes: UTI89_C0590

53. Fe-enterobactin reduction (Fe(III)-unloading)
   2 Fe-enterobactin + Reduced FMN → 2 Enterochelin + 2 Fe2+ + FMN + 2 H+  (cytosol)
   Genes: NONE

54. Fe-enterobactin reduction (Fe(III)-unloading)
   2 Fe-enterobactin + Reduced riboflavin → 2 Enterochelin + 2 Fe2+ + 2 H+ + Riboflavin  (cytosol)
   Genes: NONE

55. enterochelin transport (secretion periplasm)
   Enterochelin [periplasm] + H+ [periplasm] → Enterochelin [extracellular] + H+ [cytosol]
   Genes: NONE

56. enterobactin Fe(III) binding (spontaneous)
   Enterochelin + Fe3+ → Fe-enterobactin  (extracellular)
   Genes: none (spontaneous)

57. ferroxamine transport via ABC system (periplasm)
   ATP [cytosol] + ferroxamine [periplasm] + H2O [cytosol] → ADP [cytosol] + ferroxamine [cytosol] + H+ [cytosol] + Phosphate [cytosol]
   Genes: UTI89_C0167 and UTI89_C0168 and UTI89_C0169

58. ferroxamine reductase
   FADH2 + 2 ferroxamine → FAD + 2 Fe2+ + 2 ferroxamine minus Fe(3) + 2 H+  (cytosol)
   Genes: NONE

59. ferroxamine (minus Fe3) secretion (to periplasm)
   ferroxamine minus Fe(3) [cytosol] + H+ [periplasm] → ferroxamine minus Fe(3) [periplasm] + H+ [cytosol]
   Genes: NONE

60. ferroxamine (minus Fe3) secretion (to extracellular)
   ferroxamine minus Fe(3) [periplasm] + H+ [periplasm] → ferroxamine minus Fe(3) [extracellular] + H+ [cytosol]
   Genes: NONE

61. ferroxamine Fe3-loading reaction (spontaneous)
   Fe3+ + ferroxamine minus Fe(3) → ferroxamine  (extracellular)
   Genes: none (spontaneous)

62. ferroxamine reductase
   2 ferroxamine + Reduced FMN → 2 Fe2+ + 2 ferroxamine minus Fe(3) + FMN + 2 H+  (cytosol)
   Genes: NONE

63. ferroxamine reductase
   2 ferroxamine + Reduced riboflavin → 2 Fe2+ + 2 ferroxamine minus Fe(3) + 2 H+ + Riboflavin  (cytosol)
   Genes: NONE

64. Hydrogen sulfide oxidation
   Hydrogen sulfide + 2 O2 → 2 H+ + Sulfate  (cytosol)
   Genes: NONE

65. Mercury (Hg+2) ABC transporter (periplasm)
   ATP [cytosol] + H2O [cytosol] + Hg2+ [cytosol] → ADP [cytosol] + H+ [cytosol] + Hg2+ [periplasm] + Phosphate [cytosol]
   Genes: UTI89_C4019

66. mercury (Hg+2) transport out via proton antiport (periplasm)
   H+ [periplasm] + Hg2+ [cytosol] → H+ [cytosol] + Hg2+ [periplasm]
   Genes: UTI89_C4539

67. magnesium (Mg+2) transport in/out via proton antiport (periplasm)
   2 H+ [cytosol] + magnesium [periplasm] ⇌ 2 H+ [periplasm] + magnesium [cytosol]
   Genes: NONE

68. magnesium (+2) transport in via diffusion
   magnesium [periplasm] → magnesium [cytosol]
   Genes: UTI89_C4419

69. Magnesium (Mg+2) ABC transporter (ubtake, periplasm)
   ATP [cytosol] + H2O [cytosol] + magnesium [periplasm] → ADP [cytosol] + H+ [cytosol] + magnesium [cytosol] + Phosphate [cytosol]
   Genes: UTI89_C4889

70. molybdate transport via ABC system (periplasm)
   ATP [cytosol] + H2O [cytosol] + Molybdate [periplasm] → ADP [cytosol] + H+ [cytosol] + Molybdate [cytosol] + Phosphate [cytosol]
   Genes: (UTI89_C0768 and UTI89_C0769 and UTI89_C0770) or (UTI89_C2786 and UTI89_C2787 and UTI89_C2788 and UTI89_C4542) or (UTI89_C2786 and UTI89_C2787 and UTI89_C2788 and UTI89_C2789)

71. nitrious oxide transport (diffusion)
   Nitrous oxide [periplasm] ⇌ Nitrous oxide [cytosol]
   Genes: none (spontaneous)

72. sodium transport out via proton antiport (cytoplasm to periplasm)
   H+ [periplasm] + Sodium [cytosol] → H+ [cytosol] + Sodium [periplasm]
   Genes: (UTI89_C0852) or (UTI89_C1422)

73. sodium proton antiporter (H:NA is 1.5) (periplasm)
   3 H+ [periplasm] + 2 Sodium [cytosol] → 3 H+ [cytosol] + 2 Sodium [periplasm]
   Genes: UTI89_C1382

74. sodium proton antiporter (H:NA is 2) (periplasm)
   2 H+ [periplasm] + Sodium [cytosol] → 2 H+ [cytosol] + Sodium [periplasm]
   Genes: UTI89_C0022

75. ammonia reversible transport (periplasm)
   Ammonium [periplasm] ⇌ Ammonium [cytosol]
   Genes: (UTI89_C0481) or (spontaneous)

76. NO transport (diffusion)
   Nitric oxide [periplasm] ⇌ Nitric oxide [cytosol]
   Genes: none (spontaneous)

77. o2 transport via diffusion (periplasm)
   O2 [periplasm] ⇌ O2 [cytosol]
   Genes: none (spontaneous)

78. phosphate reversible transport via symport (periplasm)
   H+ [periplasm] + Phosphate [periplasm] ⇌ H+ [cytosol] + Phosphate [cytosol]
   Genes: (UTI89_C3440) or (UTI89_C4050)

79. phosphate transport via ABC system (uptake, periplasm)
   ATP [cytosol] + H2O [cytosol] + Phosphate [periplasm] → ADP [cytosol] + H+ [cytosol] + 2 Phosphate [cytosol]
   Genes: UTI89_C4326 and UTI89_C4327 and UTI89_C4328 and UTI89_C4329

80. SO2 transport via diffusion (periplasm)
   sulfur dioxide [periplasm] ⇌ sulfur dioxide [cytosol]
   Genes: none (spontaneous)

81. sulfate transport via ABC system (periplasm)
   ATP [cytosol] + H2O [cytosol] + Sulfate [periplasm] → ADP [cytosol] + H+ [cytosol] + Phosphate [cytosol] + Sulfate [cytosol]
   Genes: (UTI89_C2786 and UTI89_C2787 and UTI89_C2788 and UTI89_C2789) or (UTI89_C0768 and UTI89_C0769 and UTI89_C0770) or (UTI89_C2786 and UTI89_C2787 and UTI89_C2788 and UTI89_C4542)

82. thiosulfate transport via ABC system (periplasm)
   ATP [cytosol] + H2O [cytosol] + Thiosulfate [periplasm] → ADP [cytosol] + H+ [cytosol] + Phosphate [cytosol] + Thiosulfate [cytosol]
   Genes: (UTI89_C2786 and UTI89_C2787 and UTI89_C2788 and UTI89_C2789) or (UTI89_C2786 and UTI89_C2787 and UTI89_C2788 and UTI89_C4542)

83. tungstate transport via ABC system (periplasm)
   ATP [cytosol] + H2O [cytosol] + tungstate [periplasm] → ADP [cytosol] + H+ [cytosol] + Phosphate [cytosol] + tungstate [cytosol]
   Genes: UTI89_C0768 and UTI89_C0769 and UTI89_C0770

84. Cadmium (Cd+2) ABC transporter (periplasm)
   ATP [cytosol] + Cadmium [cytosol] + H2O [cytosol] → ADP [cytosol] + Cadmium [periplasm] + H+ [cytosol] + Phosphate [cytosol]
   Genes: UTI89_C4019

85. cadmium (+2) transport in via permease (no H+)
   Cadmium [periplasm] → Cadmium [cytosol]
   Genes: UTI89_C3511

86. cadmium (Cd+2) transport out via proton antiport (periplasm)
   Cadmium [cytosol] + H+ [periplasm] → Cadmium [periplasm] + H+ [cytosol]
   Genes: (UTI89_C0756) or (UTI89_C4539)

87. Cobalt (Co+2) ABC transporter (periplasm)
   ATP [cytosol] + Co2+ [cytosol] + H2O [cytosol] → ADP [cytosol] + Co2+ [periplasm] + H+ [cytosol] + Phosphate [cytosol]
   Genes: UTI89_C4019

88. cobalt transport in via permease (no H+)
   Co2+ [periplasm] → Co2+ [cytosol]
   Genes: (UTI89_C3511) or (UTI89_C4419)

89. cobalt (Co+2) transport out via proton antiport (periplasm)
   Co2+ [cytosol] + H+ [periplasm] → Co2+ [periplasm] + H+ [cytosol]
   Genes: (UTI89_C4539) or (UTI89_C0756)

90. Potassium ABC transporter (periplasm)
   ATP [cytosol] + H2O [cytosol] + potassium [periplasm] → ADP [cytosol] + H+ [cytosol] + potassium [cytosol] + Phosphate [cytosol]
   Genes: UTI89_C0706 and UTI89_C0707 and UTI89_C0708

91. potassium transport out via proton antiport (periplasm)
   H+ [periplasm] + potassium [cytosol] → H+ [cytosol] + potassium [periplasm]
   Genes: (UTI89_C1422) or (UTI89_C0852) or (UTI89_C3885) or (UTI89_C0053)

92. potassium transport in via proton symport (periplasm)
   H+ [periplasm] + potassium [periplasm] → H+ [cytosol] + potassium [cytosol]
   Genes: (UTI89_C1460) or (UTI89_C4352) or (UTI89_C1581 and UTI89_C3775 and UTI89_C4482)

93. manganese (Mn+2) transport out via proton antiport (periplasm)
   H+ [periplasm] + Mn2+ [cytosol] → H+ [cytosol] + Mn2+ [periplasm]
   Genes: (UTI89_C4539) or (UTI89_C0756)

94. manganese transport in via permease (no H+)
   Mn2+ [periplasm] → Mn2+ [cytosol]
   Genes: UTI89_C3511

95. Nickle (Ni+2) ABC transporter (periplasm)
   ATP [cytosol] + H2O [cytosol] + nickel [cytosol] → ADP [cytosol] + H+ [cytosol] + nickel [periplasm] + Phosphate [cytosol]
   Genes: UTI89_C4019

96. nickel (+2) transport in via permease (no H+)
   nickel [periplasm] → nickel [cytosol]
   Genes: UTI89_C4419

97. nickle (Ni+2) transport out via proton antiport (periplasm)
   H+ [periplasm] + nickel [cytosol] → H+ [cytosol] + nickel [periplasm]
   Genes: (UTI89_C4539) or (UTI89_C0756)

98. nickel transport via ABC system (uptake, periplasm)
   ATP [cytosol] + H2O [cytosol] + nickel [periplasm] → ADP [cytosol] + H+ [cytosol] + nickel [cytosol] + Phosphate [cytosol]
   Genes: (UTI89_C4032 and UTI89_C4033 and UTI89_C4034 and UTI89_C4035 and UTI89_C4036) or (UTI89_C4889)

99. nitrite transport in via proton symport, reversible (periplasm)
   H+ [periplasm] + Nitrite [periplasm] ⇌ H+ [cytosol] + Nitrite [cytosol]
   Genes: (UTI89_C3904) or (UTI89_C1432)

100. nitrate transport in via nitrite antiport (periplasm)
   Nitrite [cytosol] + Nitrate [periplasm] → Nitrite [periplasm] + Nitrate [cytosol]
   Genes: (UTI89_C1432) or (UTI89_C1708)

101. Zinc (Zn+2) ABC transporter (periplasm)
   ATP [cytosol] + H2O [cytosol] + Zinc [cytosol] → ADP [cytosol] + H+ [cytosol] + Phosphate [cytosol] + Zinc [periplasm]
   Genes: UTI89_C4019

102. zinc transport in via permease (no H+)
   Zinc [periplasm] → Zinc [cytosol]
   Genes: UTI89_C3511

103. zinc (Zn+2) transport out via proton antiport (periplasm)
   H+ [periplasm] + Zinc [cytosol] → H+ [cytosol] + Zinc [periplasm]
   Genes: (UTI89_C0756) or (UTI89_C4539)

104. zinc (Zn+2) transport via ABC system (periplasm)
   ATP [cytosol] + H2O [cytosol] + Zinc [periplasm] → ADP [cytosol] + H+ [cytosol] + Phosphate [cytosol] + Zinc [cytosol]
   Genes: UTI89_C2081 and UTI89_C2082 and UTI89_C2083

Subsystem: Inorganic Ion Transport and Metabolism